One subsystem of Path2Models BMID000000142811, a genome-scale metabolic model of Chlamydia trachomatis L2/434/Bu(f): 9 reactions and 5 genes.
The model assigns no subsystems; reactions are grouped by the KEGG pathway of their KEGG reaction, so a group may be only a fragment of its pathway. Arrows are two-way because the pipeline did not curate directions.

reaction | equation | compartment | EC | gene rule | PMID
ATP:riboflavin 5'-phosphotransferase | H(+) + flavin mononucleotide + ADP <=> riboflavin + ATP | intracellular | 2.7.1.26 | MetaCyc_GJU4_97_MONOMER | -
6,7-Dimethyl-8-(1-D-ribityl)lumazine:6,7-dimethyl-8-(1-D-ribityl)lumazine 2,3-butanediyltransferase | H(+) + riboflavin + 5-amino-6-(D-ribitylamino)uracil <=> H(+) + 2 6,7-dimethyl-8-(1-D-ribityl)lumazine | intracellular | 2.5.1.9 | MetaCyc_GJU4_427_MONOMER | -
5-amino-6-(D-ribitylamino)uracil butanedionetransferase | H(+) + 6,7-dimethyl-8-(1-D-ribityl)lumazine + 2 H2O + phosphate <=> H(+) + 1-deoxy-L-glycero-tetrulose 4-phosphate + 5-amino-6-(D-ribitylamino)uracil | intracellular | 2.5.1.78, 2.5.1.9 | MetaCyc_GJU4_773_MONOMER | -
R07280 | 5-amino-6-(D-ribitylamino)uracil + phosphate <=> 5-amino-6-(5-phospho-D-ribitylamino)uracil + H2O | intracellular | 3.1.3.- | - | -
5-amino-6-(5-phosphoribitylamino)uracil:NADP+ 1'-oxidoreductase | H(+) + 5-amino-6-(5-phospho-D-ribosylamino)uracil + NADPH <=> 5-amino-6-(5-phospho-D-ribitylamino)uracil + NADP(+) | intracellular | 1.1.1.193 | MetaCyc_GJU4_771_MONOMER | -
D-ribulose 5-phosphate formate-lyase (L-3,4-dihydroxybutan-2-one 4-phosphate-forming) | H(+) + 1-deoxy-L-glycero-tetrulose 4-phosphate + formate <=> D-ribulose 5-phosphate(2-) | intracellular | 4.1.99.12 | MetaCyc_GJU4_772_MONOMER | -
ATP:FMN adenylyltransferase | H(+) + ATP + flavin mononucleotide <=> diphosphate(3-) + FAD | intracellular | 2.7.7.2 | MetaCyc_GJU4_97_MONOMER | -
GTP 7,8-8,9-dihydrolase (diphosphate-forming) | 3 H2O + GTP <=> 2 H(+) + diphosphate(3-) + formate + 2,5-diamino-4-hydroxy-6-(5-phosphonatoribosylamino)pyrimidine(3-) | intracellular | 3.5.4.25 | MetaCyc_GJU4_772_MONOMER | -
2,5-Diamino-6-hydroxy-4-(5-phosphoribosylamino)-pyrimidine 2-aminohydrolase | H(+) + H2O + 2,5-diamino-4-hydroxy-6-(5-phosphonatoribosylamino)pyrimidine(3-) <=> NH4(+) + 5-amino-6-(5-phospho-D-ribosylamino)uracil | intracellular | 3.5.4.26 | MetaCyc_GJU4_771_MONOMER | -

Genes: MetaCyc_GJU4_427_MONOMER, MetaCyc_GJU4_97_MONOMER, MetaCyc_GJU4_771_MONOMER, MetaCyc_GJU4_772_MONOMER, MetaCyc_GJU4_773_MONOMER

Subsystem: Riboflavin metabolism